Nicotinate and nicotinamide metabolism in Veillonella parvula
Subsystem of 29466.62 (emmamglass/PATHGENN), a genome-scale metabolic model of Veillonella parvula. It holds 13 reactions and 17 genes.
The model file names no subsystems; reactions are grouped by the subsystem or pathway that their identifiers have in BiGG, VMH, KEGG or MetaCyc, so a group may be only a fragment of its pathway.
The model names genes by KEGG entries, such as hpr:PARA_03980. These are probably homologs, not this organism's own genes.

- H2O + NAD => AMP + 2 H+ + Nicotinamide ribonucleotide in the cytosol. NAD diphosphatase (EC 3.6.1.22, 3.6.1.9), encoded by hpr:PARA_03980 or fbu:UJ101_01611.
- Nicotinamide ribonucleotide + ATP <=> NAD + PPi in the cytosol. Atp:Nicotinamide-Nucleotide Adenylyltransferase, Nucleus (EC 2.7.7.1, 2.7.7.18), encoded by clt:CM240_1495 or vpr:Vpar_0815 or mul:MUL_3692 or smf:Smon_0517.
- H2O + Nicotinamide ribonucleotide <=> NH3 + Nicotinate ribonucleotide in the cytosol. Nicotinamide-D-ribonucleotide amidohydrolase (EC 3.5.1.42), encoded by vpr:Vpar_1200.
- Nicotinate ribonucleotide + ATP => Deamido-NAD + PPi in the cytosol. Atp:Nicotinamide-Nucleotide Adenylyltransferase, Nucleus (EC 2.7.7.1, 2.7.7.18), encoded by clt:CM240_1495 or vpr:Vpar_0815 or mul:MUL_3692 or smf:Smon_0517.
- ATP + NH3 + Deamido-NAD => NAD + PPi + AMP + 2 H+ in the cytosol. Nad(+) Synthetase (EC 6.3.1.5, 6.3.5.1), encoded by vpr:Vpar_0277.
- H2O + Deamido-NAD <=> AMP + 2 H+ + Nicotinate ribonucleotide in the cytosol. Deamino-NAD+ nucleotidohydrolase (EC 3.6.1.22, 3.6.1.9), encoded by hpr:PARA_03980 or fbu:UJ101_01611.
- H2O + Nicotinate ribonucleotide => Nicotinate D-ribonucleoside + Phosphate in the cytosol. Nicotinate D-ribonucleotide phosphohydrolase (EC 3.1.3.5), encoded by vpr:Vpar_1049 or lys:LBYS11_07040 or bana:BARAN1_0251 or bpf:BpOF4_05935.
- PPi + Nicotinate ribonucleotide <=> PRPP + Niacin in the cytosol. Nicotinate Phosphoribosyltransferase (EC 2.4.2.11), encoded by vpr:Vpar_0276 or aaxa:NCTC10138_01451.
- Nicotinamide + H2O <=> NH3 + Niacin in the cytosol. Nicotinamidase (EC 3.5.1.19, 3.5.1.4), encoded by vpr:Vpar_1723.
- H2O + NADP + Niacin <=> 6-Hydroxynicotinate + NADPH + H+ in the cytosol. nicotinate:NADP+ 6-oxidoreductase (hydroxylating) (EC 1.17.1.5), encoded by dor:Desor_1381.
- H2O + Nicotinamide ribonucleotide <=> N-Ribosylnicotinamide + Phosphate in the cytosol. Nicotinamide ribonucleotide phosphohydrolase (EC 3.1.3.5), encoded by vpr:Vpar_1049 or lys:LBYS11_07040 or bana:BARAN1_0251 or bpf:BpOF4_05935.
- ATP + N-Ribosylnicotinamide <=> ADP + H+ + Nicotinamide ribonucleotide in the cytosol. ATP:N-ribosylnicotinamide 5'-phosphotransferase (EC 2.7.1.22), encoded by smf:Smon_0517.
- ATP + NAD <=> NADP + ADP + H+ in the cytosol. Rxnbwi-19.X (EC 2.7.1.23), encoded by vpr:Vpar_0924.